Folate metabolism in Bacillus cereus HuA2 4
Subsystem of AGORA2 Bacillus cereus HuA2 4, a genome-scale metabolic model of Bacillus cereus HuA2 4, version 2.01. It holds 29 reactions and 42 genes.

- chorismate + L-glutamine => 4-amino-4-deoxychorismate + L-glutamate in the cytosol. 4-amino-4-deoxychorismate synthase (EC 2.6.1.85), encoded by 1053203.3.5396_22.peg or 1053203.3.5397_21.peg. MetaNetX MNXR30623.
- 4-amino-4-deoxychorismate => 4-Aminobenzoate + H+ + Pyruvate in the cytosol. 4-aminobenzoate synthase (EC 4.1.3.38), encoded by 1053203.3.5398.peg. MetaNetX MNXR467.
- 2-Amino-4-hydroxy-6-hydroxymethyl-7,8-dihydropteridine + 4-Aminobenzoate => Dihydropteroate + H2O in the cytosol. dihydropteroate synthase (EC 2.5.1.15), encoded by (IG7_RS26340 or WP_002143987.1) or (WP_002141036.1 or WP_002142246.1). MetaNetX MNXR1587.
- ATP + Dihydropteroate + L-glutamate => ADP + 7,8-Dihydrofolate + H+ + phosphate in the cytosol. dihydrofolate synthase (EC 6.3.2.12), encoded by 1053203.3.4320_11_19.peg. MetaNetX MNXR32670.
- 7,8-Dihydrofolate + NADP+ <=> Folate + NADPH in the cytosol. dihydrofolate reductase (EC 1.5.1.3), encoded by WP_000637214.1 or IG7_RS02635 or IG7_RS10330. MetaNetX MNXR2269.
- 7,8-Dihydrofolate + H+ + NADPH <=> NADP+ + 5,6,7,8-Tetrahydrofolate in the cytosol. Dihydrofolate Reductase (EC 1.5.1.3), encoded by 1053203.3.2122_12.peg or 1053203.3.512_12.peg or 1053203.3.5399_16.peg. Rhea 15012; KEGG R00939; MetaNetX MNXR97401.
- 5-formyltetrahydrofolate(2-) + L-glutamate <=> H+ + N-Formyl-L-glutamate + 5,6,7,8-Tetrahydrofolate in the cytosol. 5-Formyltetrahydrofolate:L-glutamate N-formiminotransferase, encoded by IG7_RS17995 or WP_002014498.1.
- ATP + L-glutamate + 5,6,7,8-Tetrahydrofolate => ADP + H+ + phosphate + Tetrahydrofolyl-[Glu](2) in the cytosol. TetrahydrofolateL-glutamate gamma-ligase (ADP-forming) (EC 6.3.2.17), encoded by 1053203.3.4320_11_19.peg. MetaNetX MNXR82872.
- ATP + Formate + 5,6,7,8-Tetrahydrofolate => 10-Formyltetrahydrofolate + ADP + phosphate in the cytosol. Formate-Tetrahydrofolate Ligase (EC 6.3.2.17), encoded by IG7_RS09435 or WP_002031556.1. MetaNetX MNXR2319.
- 10-Formyltetrahydrofolate + ATP + 4 L-glutamate => 10-formyltetrahydrofolate-[Glu](5) + ADP + 3 H2O + H+ + phosphate in the cytosol. Folylpolyglutamate Synthetase (10Fthf) (EC 6.3.2.17), encoded by IG7_RS20960 and IG7_RS20960. MetaNetX MNXR81305.
- H2O + 5,10-Methenyltetrahydrofolate <=> 10-Formyltetrahydrofolate + H+ in the cytosol. Methenyltetrahydrofolate Cyclohydrolase (EC 3.5.4.9), encoded by (WP_002031556.1 or IG7_RS09435) or (IG7_RS19620 and IG7_RS19620). Rhea 23703; KEGG R01655; MetaNetX MNXR101748.
- 5-Formiminotetrahydrofolate + L-glutamate <=> N-Formimidoyl-L-glutamate + H+ + 5,6,7,8-Tetrahydrofolate in the cytosol. Glutamate formiminotransferase (EC 2.1.2.5) @ Glutamate formyltransferase, encoded by WP_002014498.1 or IG7_RS17995. MetaNetX MNXR32839.
- Glycine + NAD+ + 5,6,7,8-Tetrahydrofolate => CO2 + 5,10-Methylenetetrahydrofolate + NADH + Ammonium in the cytosol. Glycine Cleavage System (EC 2.1.2.10), encoded by WP_002140192.1 or IG7_RS01145. MetaNetX MNXR83036.
- 5-Methyltetrahydrofolate + NADP+ <=> 2 H+ + 5,10-Methylenetetrahydrofolate + NADPH in the cytosol. methylenetetrahydrofolate reductase NADPH2 (EC 1.5.1.20), encoded by IG7_RS19975. MetaNetX MNXR3645.
- 5,10-Methylenetetrahydrofolate + NADP+ <=> 5,10-Methenyltetrahydrofolate + NADPH in the cytosol. Methylenetetrahydrofolate Dehydrogenase (NADP) (EC 1.5.1.5), encoded by IG7_RS19620 and IG7_RS19620. Rhea 22815; KEGG R01220; MetaNetX MNXR101749.
- 5-formyltetrahydrofolate(2-) + H+ <=> H2O + 5,10-Methenyltetrahydrofolate in the cytosol. aminomethyltransferase, encoded by WP_002140192.1 or IG7_RS01145. MetaNetX MNXR2272.
- N2-Formyl-N1-(5-phospho-D-ribosyl)glycinamide + 2 H+ + 5,6,7,8-Tetrahydrofolate <=> N1-(5-Phospho-D-ribosyl)glycinamide + H2O + 5,10-Methenyltetrahydrofolate in the cytosol. rxn03005, encoded by WP_002140192.1 or IG7_RS01145.
- 2-Amino-4-hydroxy-6-hydroxymethyl-7,8-dihydropteridine diphosphate + 4-Aminobenzoate => Dihydropteroate + Diphosphate in the cytosol. dihydropteroate synthase (EC 2.5.1.15), encoded by 1053203.3.5399_16.peg. MetaNetX MNXR69004.
- 7,8-dihydroneopterin 3-triphosphate(4-) + 3 H2O => Dihydroneopterin + 2 H+ + 3 phosphate in the cytosol. alkaline phosphatase (Dihydroneopterin) (EC 3.1.3.1), encoded by WP_002143668.1 or IG7_RS15220 or WP_002143538.1 or WP_002140266.1 or WP_002143184.1 or IG7_RS20400 or WP_002030031.1 or WP_002014319.1 or WP_002142513.1 or WP_002140485.1. MetaNetX MNXR603.
- Dihydroneopterin => 2-Amino-4-hydroxy-6-hydroxymethyl-7,8-dihydropteridine + glycolaldehyde in the cytosol. dihydroneopterin aldolase (EC 4.1.2.25), encoded by 1053203.3.5400_7.peg. MetaNetX MNXR1567.
- 2-Amino-4-hydroxy-6-hydroxymethyl-7,8-dihydropteridine + ATP => 2-Amino-4-hydroxy-6-hydroxymethyl-7,8-dihydropteridine diphosphate + AMP + H+ in the cytosol. 2-amino-4-hydroxy-6-hydroxymethyldihydropteridine diphosphokinase (EC 2.7.6.3), encoded by 1053203.3.5401.peg. MetaNetX MNXR55638.
- meso-2,6-Diaminoheptanedioate + H2O + NADP+ <=> H+ + L-2-Amino-6-oxopimelate + NADPH + Ammonium in the cytosol. Meso-diaminopimelate D-dehydrogenase (EC 1.4.1.16), encoded by 1053203.3.1290.peg. MetaNetX MNXR93769.
- 7,8-dihydroneopterin 3-triphosphate(4-) + H2O => Dihydroneopterin monophosphate + H+ + Diphosphate in the cytosol. Dihydroneopterin triphosphate pyrophosphatase (EC 3.6.1.-), no gene assigned. MetaNetX MNXR1717.
- Dihydroneopterin monophosphate + H2O => Dihydroneopterin + phosphate in the cytosol. Dihydroneopterin monophosphate dephosphorylase (EC 3.6.1.-), no gene assigned. MetaNetX MNXR1716.
- 5-formyltetrahydrofolate(2-) + ATP => ADP + 5,10-Methenyltetrahydrofolate + phosphate in the cytosol. 5-Formethyltetrahydrofolate Cyclo-Ligase (EC 6.3.3.2), encoded by IG7_RS20020 or WP_002034038.1 or WP_002015096.1. Rhea 10491; KEGG R02301; MetaNetX MNXR99668.
- GTP + H2O => Formamidopyrimidine nucleoside triphosphate in the cytosol. GTP 7, 8-8, 9-Dihydrolase (EC 3.5.4.16), encoded by IG7_RS06820 or (WP_002142303.1 or IG7_RS14175). MetaNetX MNXR2834.
- Formamidopyrimidine nucleoside triphosphate + H2O => 2,5-Diaminopyrimidine nucleoside triphosphate + Formate + H+ in the cytosol. Formamidopyrimidine Nucleoside Triphosphate 7, 8-8, 9-Dihydrolase (EC 3.5.4.16), encoded by IG7_RS06820 or (WP_002142303.1 or IG7_RS14175). MetaNetX MNXR85297.
- 2,5-Diaminopyrimidine nucleoside triphosphate => 2,5-Diamino-6-(5-triphosphoryl-3,4-trihydroxy-2-oxopentyl)- amino-4-oxopyrimidine in the cytosol. GTP 7, 8-8, 9-Dihydrolase (EC 3.5.4.16), encoded by IG7_RS06820 or (IG7_RS14175 or WP_002142303.1). MetaNetX MNXR74388.
- 7,8-dihydroneopterin 3-triphosphate(4-) + H2O => 2,5-Diamino-6-(5-triphosphoryl-3,4-trihydroxy-2-oxopentyl)- amino-4-oxopyrimidine in the cytosol. 2-Amino-4-Hydroxy-6- (Erythro-1, 2, 3-Trihydroxypropyl) Dihydropteridine Triphosphate 7, 8-8, 9-Dihydrolase (EC 3.5.4.16), encoded by IG7_RS06820 or (WP_002142303.1 or IG7_RS14175). MetaNetX MNXR74304.

Genes: IG7_RS17995, WP_002014498.1, 1053203.3.5398.peg, 1053203.3.5396_22.peg, 1053203.3.5397_21.peg, WP_002143668.1, IG7_RS15220, WP_002143538.1, WP_002140266.1, WP_002143184.1, IG7_RS20400, WP_002030031.1, WP_002014319.1, WP_002142513.1, WP_002140485.1, 1053203.3.1290.peg, WP_000637214.1, IG7_RS02635, IG7_RS10330, 1053203.3.2122_12.peg, 1053203.3.512_12.peg, 1053203.3.5399_16.peg, 1053203.3.4320_11_19.peg, 1053203.3.5400_7.peg, IG7_RS26340, WP_002143987.1, WP_002141036.1, WP_002142246.1, WP_002140192.1, IG7_RS01145, IG7_RS20960, IG7_RS20020, WP_002034038.1, WP_002015096.1, IG7_RS09435, WP_002031556.1, 1053203.3.5401.peg, IG7_RS19975, IG7_RS19620, IG7_RS06820, WP_002142303.1, IG7_RS14175